Alanine, aspartate and glutamate metabolism in Eubacterium sp. CAG:786
Subsystem of 1262893.0 (lanl/friendlyNets), a genome-scale metabolic model of Eubacterium sp. CAG:786. It holds 12 reactions and 18 genes.
The model file names no subsystems; reactions are grouped by the subsystem or pathway that their identifiers have in BiGG, VMH, KEGG or MetaCyc, so a group may be only a fragment of its pathway.

- H2O + 2 ATP + CO2 + NH3 → Carbamoylphosphate + 2 ADP + Phosphate + 3 H+ in the cytosol. Carbon-dioxide:ammonia ligase (ADP-forming,carbamate-phosphorylating) (EC 6.3.4.16, 6.3.4.16-), encoded by CCY20084.1.
- O2 + H2O + L-Aspartate → NH3 + H2O2 + Oxaloacetate in the cytosol. L-Aspartic acid:oxygen oxidoreductase (deaminating) (EC 1.4.3.16, 1.4.3.2), encoded by CCY20314.1.
- 2-Oxoglutarate + L-Aspartate ⇌ L-Glutamate + Oxaloacetate in the cytosol. L-Aspartate:2-oxoglutarate aminotransferase (EC 2.6.1.1), encoded by CCY20878.1 or CCY20240.1 or CCY19182.1 or CCY19668.1.
- L-Glutamine + D-fructose-6-phosphate ⇌ L-Glutamate + D-Glucosamine phosphate in the cytosol. L-glutamine:D-fructose-6-phosphate isomerase (deaminating) (EC 2.6.1.16), encoded by CCY18756.1.
- ATP + NH3 + L-Glutamate → ADP + Phosphate + L-Glutamine + H+ in the cytosol. L-Glutamate:ammonia ligase (ADP-forming) (EC 6.3.1.2), encoded by CCY18876.1.
- L-Glutamine + H2O + ATP + L-Aspartate → L-Asparagine + PPi + AMP + L-Glutamate + 2 H+ in the cytosol. L-aspartate:L-glutamine amido-ligase (AMP-forming) (EC 6.3.5.4), encoded by CCY17866.1.
- H2O + NADP + L-Glutamate ⇌ NADPH + NH3 + 2-Oxoglutarate + H+ in the cytosol. L-Glutamate:NADP+ oxidoreductase (deaminating) (EC 1.4.1.3, 1.4.1.4), encoded by CCY17112.1 or CCY17415.1.
- NADP + 2 L-Glutamate ⇌ NADPH + 2-Oxoglutarate + L-Glutamine + H+ in the cytosol. L-Glutamate:NADP+ oxidoreductase (transaminating) (EC 1.4.1.13), encoded by CCY17112.1.
- H2O + L-Glutamine → NH3 + L-Glutamate in the cytosol. L-Glutamine amidohydrolase (EC 3.5.1.2, 3.5.1.38, 6.3.5.4), encoded by CCY16814.1 or CCY19531.1 or CCY19532.1 or CCY20850.1.
- H2O + L-Asparagine → NH3 + L-Aspartate in the cytosol. L-Asparagine amidohydrolase (EC 3.5.1.1, 3.5.1.38), encoded by CCY18914.1.
- Citrulline + ATP + L-Aspartate → PPi + AMP + 2 H+ + L-Argininosuccinate in the cytosol. L-Citrulline:L-aspartate ligase (AMP-forming) (EC 6.3.4.5), encoded by CCY20625.1.
- L-Argininosuccinate ⇌ L-Arginine + Fumarate in the cytosol. 2-(Nomega-L-arginino)succinate arginine-lyase (fumarate-forming) (EC 4.3.2.1), encoded by CCY20620.1.